S8_minglc_871_04-11-2021 (andreas-wagner-uzh/community-assembly-2022): Thiamine metabolism
Organism: an organism or community that the file does not name
4 reactions.
The model file names no subsystems; reactions are grouped by the subsystem or pathway that their identifiers have in BiGG, VMH, KEGG or MetaCyc, so a group may be only a fragment of its pathway.

1. thiamin phosphatase, extracellular
   H2O + thmmp -> Phosphate + thm  (cytosol)

2. Thiamin hydrolase
   H2O + thm -> H+ + 4ahmmp + 4mhetz  (cytosol)

3. ATP:thiamin pyrophosphotransferase
   ATP + thm -> AMP + TPP  (cytosol)

4. 1-Deoxy-D-xylulose-5-phosphate pyruvate-lyase (carboxylating)
   Pyruvate + Glyceraldehyde3-phosphate -> CO2 + dxyl5p  (cytosol)